One subsystem of 2026098.4 (emmamglass/bacterialvaginosis_interactions), a genome-scale metabolic model of Bifidobacteriaceae bacterium NR026: 8 reactions and 11 genes.
The model file names no subsystems; reactions are grouped by the subsystem or pathway that their identifiers have in BiGG, VMH, KEGG or MetaCyc, so a group may be only a fragment of its pathway.
Identifiers like fpra:CG447_11805 are KEGG genes, often of other species, which seem to stand in for this genome's matching genes.

- S-Adenosyl-L-methionine + Cobalt-precorrin 5B ⇌ S-Adenosyl-homocysteine + Cobalt-precorrin 6 + H+ in the cytosol. S-Adenosyl-L-Methionine:Cobalt-Precorrin-5B (C1)-Methyltransferase (EC 2.1.1.195), encoded by fpra:CG447_11805 or pth:PTH_0951 or fpa:FPR_29210.
- Mg + Protoporphyrin + H2O + ATP ⇌ Mg-protoporphyrin IX + ADP + Phosphate + 3 H+ in the cytosol. Magnesium-protoporphyrin IX chelatase (EC 6.6.1.1), encoded by mka:MK0192 or ssan:NX02_18490.
- CoproporphyrinogenIII + 2 S-Adenosyl-L-methionine ⇌ ProtoporphyrinogenIX + 2 5'-Deoxyadenosine + 2 CO2 + 2 L-Methionine in the cytosol. Coproporphyrinogen-Iii:S-Adenosyl-L-Methionine Oxidoreductase(Decarboxylating) (EC 1.3.98.3, 1.3.99.22), encoded by dfo:Dform_00671.
- Co2+ + Sirohydrochlorin ⇌ Cobalt-precorrin 2 + 2 H+ in the cytosol. Anaerobic Cobalt Chelatase (EC 4.99.1.3), encoded by kal:KALB_1452.
- Adenosyl cobyrinate diamide + 4 H2O + 4 ATP + 4 L-Glutamine ⇌ Adenosylcobyric acid + 4 ADP + 4 Phosphate + 4 L-Glutamate + 4 H+ in the cytosol. adenosylcobyric acid synthase (glutamine-hydrolysing) (EC 6.3.5.10), encoded by dor:Desor_2793.
- Dimethylbenzimidazole + Nicotinate ribonucleotide ⇌ H+ + Niacin + alpha-Ribazole 5'-phosphate in the cytosol. CobT (EC 2.4.2.21), encoded by bpsa:BBU_1201.
- alpha-Ribazole 5'-phosphate + H2O → alpha-Ribazole + Phosphate in the cytosol. alpha-ribazole 5-phosphate phosphatase (EC 3.1.3.73), encoded by cjk:jk0669.
- L-Glutamate1-semialdehyde ⇌ 5-Aminolevulinate in the cytosol. (S)-4-Amino-5-oxopentanoate 4,5-aminomutase (EC 5.4.3.8), encoded by ckp:ckrop_1905.

Genes: fpra:CG447_11805, pth:PTH_0951, fpa:FPR_29210, cjk:jk0669, mka:MK0192, ssan:NX02_18490, dfo:Dform_00671, kal:KALB_1452, dor:Desor_2793, bpsa:BBU_1201, ckp:ckrop_1905

Subsystem: Porphyrin and chlorophyll metabolism